YL58 (AGStecher/OMM12-Resource): oleate beta-oxidation
Organism: Blautia producta
33 reactions.

- ATP + CoA + Butyrate => PPi + H+ + AMP + Butyryl-CoA in the cytosol. Butanoate:CoA ligase (AMP-forming) (EC 6.2.1.3), no gene assigned. KEGG R01176; MetaNetX MNXR106852.
- ATP + CoA + Palmitate => PPi + H+ + AMP + Palmitoyl-CoA in the cytosol. Palmitate:CoA ligase (AMP-forming) (EC 6.2.1.3), no gene assigned. KEGG R01280; MetaNetX MNXR99153.
- ATP + CoA + fa1 => PPi + AMP + fa1coa in the cytosol. FACOAL140(ISO) (EC 6.2.1.3), no gene assigned.
- ATP + CoA + fa4 => PPi + AMP + fa4coa in the cytosol. FACOAL150(anteiso) (EC 6.2.1.3), no gene assigned.
- ATP + CoA + fa3 => PPi + AMP + fa3coa in the cytosol. FACOAL150(ISO) (EC 6.2.1.3), no gene assigned.
- ATP + CoA + fa6 => PPi + AMP + fa6coa in the cytosol. FACOAL160(ISO) (EC 6.2.1.3), no gene assigned.
- ATP + CoA + fa12 => PPi + AMP + fa12coa in the cytosol. FACOAL170(anteiso) (EC 6.2.1.3), no gene assigned.
- ATP + CoA + fa11 => PPi + AMP + fa11coa in the cytosol. FACOAL170(ISO) (EC 6.2.1.3), no gene assigned.
- ATP + CoA + Myristic acid => PPi + H+ + AMP + Myristoyl-CoA in the cytosol. acyl-coenzyme A ligase (EC 6.2.1.3), no gene assigned.
- ATP [cytosol] + CoA [cytosol] + H+ [extracellular space] + Decanoate [extracellular space] => PPi [cytosol] + 2 H+ [cytosol] + AMP [cytosol] + Decanoyl-CoA [cytosol]. fatty-acid-CoA ligase (decanoate transport via vectoral Co-A coupling) (EC 6.2.1.3), no gene assigned.
- ATP [cytosol] + CoA [cytosol] + H+ [extracellular space] + ddca [extracellular space] => PPi [cytosol] + 2 H+ [cytosol] + AMP [cytosol] + Lauroyl-CoA [cytosol]. fatty-acid-CoA ligase (dodecanoate transport via vectoral Co-A coupling) (EC 6.2.1.3), no gene assigned.
- ATP [cytosol] + CoA [cytosol] + H+ [extracellular space] + Myristic acid [extracellular space] => PPi [cytosol] + 2 H+ [cytosol] + AMP [cytosol] + Myristoyl-CoA [cytosol]. fatty-acid-CoA ligase (tetradecanoate transport via vectoral Co-A coupling) (EC 6.2.1.3), no gene assigned.
- ATP [cytosol] + CoA [cytosol] + H+ [extracellular space] + tetradecenoate [extracellular space] => PPi [cytosol] + H+ [cytosol] + AMP [cytosol] + Tetradecenoyl-CoA [cytosol]. fatty-acid-CoA ligase (tetradecenoate transport via vectoral Co-A coupling) (EC 6.2.1.3), no gene assigned.
- ATP [cytosol] + CoA [cytosol] + H+ [extracellular space] + Palmitate [extracellular space] => PPi [cytosol] + 2 H+ [cytosol] + AMP [cytosol] + Palmitoyl-CoA [cytosol]. fatty-acid-CoA ligase (hexadecanoate transport via vectoral Co-A coupling) (EC 6.2.1.3), no gene assigned.
- ATP [cytosol] + CoA [cytosol] + H+ [extracellular space] + hexadecenoate [extracellular space] => PPi [cytosol] + H+ [cytosol] + AMP [cytosol] + Hexadecenoyl-CoA [cytosol]. fatty-acid-CoA ligase (hexadecenoate transport via vectoral Co-A coupling) (EC 6.2.1.3), no gene assigned.
- ATP [cytosol] + CoA [cytosol] + H+ [extracellular space] + ocdca [extracellular space] => PPi [cytosol] + 2 H+ [cytosol] + AMP [cytosol] + strcoa [cytosol]. fatty-acid-CoA ligase (octadecanoate transport via vectoral Co-A coupling) (EC 6.2.1.3), no gene assigned.
- ATP [cytosol] + CoA [cytosol] + H+ [extracellular space] + octadecenoate [extracellular space] => PPi [cytosol] + H+ [cytosol] + AMP [cytosol] + Octadecenoyl-CoA [cytosol]. fatty-acid-CoA ligase (octadecenoate transport via vectoral Co-A coupling) (EC 6.2.1.3), no gene assigned.
- ATP [cytosol] + CoA [cytosol] + H+ [extracellular space] + Hexanoate [extracellular space] => PPi [cytosol] + 2 H+ [cytosol] + AMP [cytosol] + Hexanoyl-CoA [cytosol]. fatty-acid-CoA ligase (hexanoate transport via vectoral Co-A coupling) (EC 6.2.1.3), no gene assigned.
- ATP [cytosol] + CoA [cytosol] + H+ [extracellular space] + octanoate [extracellular space] => PPi [cytosol] + 2 H+ [cytosol] + AMP [cytosol] + Octanoyl-CoA [cytosol]. fatty-acid-CoA ligase (octanoate transport via vectoral Co-A coupling) (EC 6.2.1.3), no gene assigned.
- ATP + CoA + octanoate => PPi + H+ + AMP + Octanoyl-CoA in the cytosol. octanoyl-CoA ligase (EC 6.2.1.3), no gene assigned. MetaNetX MNXR99205.
- ATP + CoA + octadecynoate => PPi + AMP + Octadecynoyl-CoA in the cytosol. fatty-acid--CoA ligase (octadecynoate) (EC 6.2.1.3), no gene assigned.
- ATP + CoA + ocdca => PPi + H+ + AMP + strcoa in the cytosol. acyl-coenzyme A ligase (EC 6.2.1.3), no gene assigned. MetaNetX MNXR99164.
- ATP + CoA + ddca => PPi + H+ + AMP + Lauroyl-CoA in the cytosol. acyl-coenzyme A ligase (EC 6.2.1.3), no gene assigned. MetaNetX MNXR120051.
- ATP + CoA + Decanoate => PPi + H+ + AMP + Decanoyl-CoA in the cytosol. fatty-acid--CoA ligase (decanoate), peroxisomal (EC 6.2.1.3), no gene assigned. MetaNetX MNXR118203.
- ATP + CoA + Fatty acid (Iso-C16:1) <=> PPi + H+ + AMP + Iso-C16:1 CoA in the cytosol. fatty-acid--CoA ligase (Iso-C16:1) (EC 6.2.1.3), no gene assigned.
- ATP + CoA + Fatty acid (Anteiso-C17:1) <=> PPi + H+ + AMP + Anteiso-C17:1 CoA in the cytosol. fatty-acid--CoA ligase (anteiso-C17:1) (EC 6.2.1.3), no gene assigned.
- ATP + CoA + Fatty acid (Iso-C17:1) <=> PPi + H+ + AMP + Iso-C17:1 CoA in the cytosol. fatty-acid--CoA ligase (Iso-C17:1) (EC 6.2.1.3), no gene assigned.
- ATP + CoA + fa1 => PPi + AMP + Iso-C14:0 CoA in the cytosol. fatty-acid--CoA ligase (Iso-C14:0) (EC 6.2.1.3), no gene assigned.
- ATP + CoA + fa4 => PPi + AMP + Anteiso-C15:0 CoA in the cytosol. fatty-acid--CoA ligase (anteiso-C15:0) (EC 6.2.1.3), no gene assigned.
- ATP + CoA + fa3 => PPi + AMP + Iso-C15:0 CoA in the cytosol. fatty-acid--CoA ligase (Iso-C15:0) (EC 6.2.1.3), no gene assigned.
- ATP + CoA + fa6 => PPi + AMP + Iso-C16:0 CoA in the cytosol. fatty-acid--CoA ligase (Iso-C16:0) (EC 6.2.1.3), no gene assigned.
- ATP + CoA + fa11 => PPi + AMP + Iso-C17:0 CoA in the cytosol. fatty-acid--CoA ligase (Iso-C17:0) (EC 6.2.1.3), no gene assigned.
- ATP + CoA + Oleate => PPi + H+ + AMP + cis-octadec-9-enoyl-coa in the cytosol. acyl coa transferase (c18:1(c9)) (EC 6.2.1.3), no gene assigned. MetaNetX MNXR122919.